pyrimidine deoxyribonucleosides salvage in an organism or community that the file does not name
Subsystem of ecoli_k12 (kshitijtandon/fisabio-gapseq-workshop), a genome-scale metabolic model of an organism or community that the file does not name. It holds 11 reactions and 3 genes.

1. ATP:adenosine 5'-phosphotransferase, EC 2.7.1.74
   ATP + Adenosine → H+ + ADP + AMP  (cytosol)

2. ATP:thymidine 5'-phosphotransferase, EC 2.7.1.145, 2.7.1.21, 2.7.1.75
   ATP + Thymidine → H+ + ADP + dTMP  (cytosol)
   Genes: NP_415754.1

3. TMDSf, EC 2.1.1.45
   5-10-Methylenetetrahydrofolate + dUMP + FMNH2 ⇌ H+ + FMN + Tetrahydrofolate + dTMP  (cytosol)
   Genes: NP_417304.1

4. ATP:deoxycitidine 5'-phosphotransferase, EC 2.7.1.74
   ATP + Deoxycytidine → H+ + ADP + dCMP  (cytosol)

5. Cytidine aminohydrolase, EC 3.5.4.5, 3.5.4.14
   H2O + H+ + Cytidine → NH3 + Uridine  (cytosol)
   Genes: NP_416648.1

6. NTP:deoxycitidine 5'-phosphotransferase, EC 2.7.1.74
   NTP + Deoxycytidine → H+ + NDP + dCMP  (cytosol)

7. Deoxycytidine aminohydrolase, EC 3.5.4.5, 3.5.4.14
   H2O + H+ + Deoxycytidine → NH3 + Deoxyuridine  (cytosol)
   Genes: NP_416648.1

8. ATP:deoxyuridine 5'-phosphotransferase, EC 2.7.1.145, 2.7.1.21, 2.7.1.75
   ATP + Deoxyuridine → H+ + ADP + dUMP  (cytosol)
   Genes: NP_415754.1

9. 5,10-Methylenetetrahydrofolate:dUMP C-methyltransferase, EC 2.1.1.45
   5-10-Methylenetetrahydrofolate + dUMP → Dihydrofolate + dTMP  (cytosol)
   Genes: NP_417304.1

10. 5'-deoxy-5-fluorocytidine aminohydrolase, EC 3.5.4.5, 3.5.4.14
   H2O + H+ + 5'-Deoxy-5-fluorocytidine → NH3 + Doxifluridine  (cytosol)
   Genes: NP_416648.1

11. ATP:5-fluorodeoxyuridine 5'-phosphotransferase, EC 2.7.1.145, 2.7.1.21, 2.7.1.75
   ATP + Floxuridine → ADP + 5-Fluorodeoxyuridine monophosphate  (cytosol)
   Genes: NP_415754.1